Phospholipid Biosynthesis CL(18:1(9Z)/16:1(9Z)/14:0/16:1(9Z)) (SMP0001622, PW001607)

Organism: Escherichia coli
Category: Metabolite Pathway / Metabolic

Summary
Phospholipids are membrane components in E. coli. The major phospholipids of E. coli are phosphatidylethanolamine, phosphatidylglycerol, and cardiolipin. All phospholipids contain sn-glycerol-3-phosphate esterified with fatty acids at the sn-1 and sn-2 positions. The reaction starts from a glycerone phosphate (dihydroxyacetone phosphate) produced in glycolysis. The glycerone phosphate is transformed into an sn-glycerol 3-phosphate (glycerol 3 phosphate) by NADPH-driven glycerol-3-phosphate dehydrogenase. sn-Glycerol 3-phosphate is transformed to a 1-acyl-sn-glycerol 3-phosphate (lysophosphatidic acid). This can be achieved by an sn-glycerol-3-phosphate acyltransferase that interacts either with a long-chain acyl-CoA or with an acyl-[acp]. The 1-acyl-sn-glycerol 3-phosphate is transformed into a 1,2-diacyl-sn-glycerol 3-phosphate (phosphatidic acid) through a 1-acylglycerol-3-phosphate O-acyltransferase. This compound is then converted into a CPD-diacylglycerol through a CTP phosphatidate cytididyltransferase. CPD-diacylglycerol can be transformed either into an L-1-phosphatidylserine or an L-1-phosphatidylglycerol-phosphate through a phosphatidylserine synthase or a phosphatidylglycerophosphate synthase, respectively. The L-1-phosphatidylserine transforms into L-1-phosphatidylethanolamine through a phosphatidylserine decarboxylase. On the other hand, L-1-phosphatidylglycerol-phosphate gets transformed into an L-1-phosphatidyl-glycerol through a phosphatidylglycerophosphatase. These 2 products combine to produce a cardiolipin and an ethanolamine. The L-1 phosphatidyl-glycerol can also interact with cardiolipin synthase resulting in a glycerol and a cardiolipin.

Steps
1. 2 PGP(18:1(9Z)/16:1(9Z)) + Water => 2 PG(18:1(9Z)/16:1(9Z)) + Phosphate; catalyst: phosphatidylglycerophosphatase (pgpB, pgpA); EC 3.1.3.27
2. Dihydroxyacetone phosphate + Hydrogen Ion + NADPH => NADP + Glycerol 3-phosphate; catalyst: glycerol-3-phosphate dehydrogenase (aerobic) (gpsA); EC 1.1.1.94
3. Acyl carrier protein (acpP) + Glycerol 3-phosphate => Acyl carrier protein (acpP) + LPA(18:1(9Z)/0:0); catalyst: Glycerol-3-phosphate acyltransferase (plsB)
4. LPA(18:1(9Z)/0:0) + Stearoyl-CoA => Coenzyme A + DG(19:1(9Z)/18:1(9Z)/0:0); catalyst: 1-acyl-sn-glycerol-3-phosphate acyltransferase (plsC)
5. Cytidine triphosphate + Hydrogen Ion + DG(19:1(9Z)/18:1(9Z)/0:0) => CDP-DG(19:1(9Z)/18:1(9Z)) + Pyrophosphate; catalyst: Phosphatidate cytidylyltransferase (cdsA)
6. CDP-DG(19:1(9Z)/18:1(9Z)) + Glycerol 3-phosphate => Cytidine monophosphate + Hydrogen Ion + PGP(18:1(9Z)/18:1(9Z)); catalyst: CDP-diacylglycerol--glycerol-3-phosphate 3-phosphatidyltransferase (pgsA)
7. CDP-DG(19:1(9Z)/18:1(9Z)) + L-Serine => Cytidine monophosphate + Hydrogen Ion + PS(19:iso/18:1(9Z)); catalyst: CDP-diacylglycerol--serine O-phosphatidyltransferase (pssA)
8. Acyl carrier protein (acpP) + LPA(18:1(9Z)/0:0) => Acyl carrier protein (acpP) + DG(19:1(9Z)/18:1(9Z)/0:0); catalyst: 1-acyl-sn-glycerol-3-phosphate acyltransferase (plsC)
9. Octadecenoyl-CoA (N-C18:1CoA) + Glycerol 3-phosphate => Coenzyme A + LPA(18:1(9Z)/0:0); catalyst: Glycerol-3-phosphate acyltransferase (plsB)
10. Hydrogen ion + PS(14:0/16:1(9Z)) => PE(14:0/16:1(9Z)) + Carbon dioxide; catalyst: Phosphatidylserine decarboxylase proenzyme (psd)
11. PE(14:0/16:1(9Z)) + PG(18:1(9Z)/16:1(9Z)) => Ethanolamine + CL(18:1(9Z)/16:1(9Z)/14:0/16:1(9Z)); catalyst: cardiolipin synthase c (clsC)

Linked pathways
glycolysis and pyruvate dehydrogenase (SMP00807)

Proteins
1-acyl-sn-glycerol-3-phosphate acyltransferase (plsC, P26647); Glycerol-3-phosphate dehydrogenase [NAD(P)+] (gpsA, P0A6S7); Phosphatidylglycerophosphatase A (pgpA, P18200); CDP-diacylglycerol--serine O-phosphatidyltransferase (pssA, P23830); Acyl carrier protein (acpP, P0A6A8); Glycerol-3-phosphate acyltransferase (plsB, P0A7A7); CDP-diacylglycerol--glycerol-3-phosphate 3-phosphatidyltransferase (pgsA, P0ABF8); cardiolipin synthase c (clsC, P75919); Phosphatidate cytidylyltransferase (cdsA, P0ABG1); Phosphatidylserine decarboxylase proenzyme (psd, P0A8K1); Phosphatidylglycerophosphatase B (pgpB, P0A924)

Metabolites
CDP-DG(19:1(9Z)/18:1(9Z)); CL(18:1(9Z)/16:1(9Z)/14:0/16:1(9Z)); Carbon dioxide; Coenzyme A; Cytidine monophosphate; Cytidine triphosphate; DG(19:1(9Z)/18:1(9Z)/0:0); Dihydroxyacetone phosphate; Ethanolamine; Glycerol 3-phosphate; Hydrogen Ion; Hydrogen ion; L-Serine; LPA(18:1(9Z)/0:0); NADP; NADPH; Octadecenoyl-CoA (N-C18:1CoA); PE(14:0/16:1(9Z)); PG(18:1(9Z)/16:1(9Z)); PGP(18:1(9Z)/16:1(9Z)); PGP(18:1(9Z)/18:1(9Z)); PS(14:0/16:1(9Z)); PS(19:iso/18:1(9Z)); Phosphate; Pyrophosphate; Stearoyl-CoA; Water

References
PMID 26443744, PMID 8041620, PMID 9278503, PMID 16738553, PMID 10074094, PMID 6251087, PMID 6997313, PMID 1557036, PMID 2995358, PMID 2002065, PMID 9205837, PMID 3042771, PMID 7610040, PMID 3003065, PMID 8195097, PMID 9097040, PMID 2846511, PMID 8940025